SRR22360815_bin.4 (ParkinsonLab/Chicken_microbiome): L-lysine biosynthesis VI
Organism: an organism or community that the file does not name
8 reactions and 6 genes.

- ATP + L-Aspartate <=> ADP + 4-Phospho-L-aspartate in the cytosol. ATP:L-aspartate 4-phosphotransferase (EC 2.7.2.4), encoded by k141_87515_3795_2659.
- Phosphate + NADP + L-Aspartate4-semialdehyde <=> H+ + 4-Phospho-L-aspartate + NADPH in the cytosol. L-Aspartate-4-semialdehyde:NADP+ oxidoreductase (phosphorylating) (EC 1.2.1.11), encoded by k141_99061_3458_2439.
- Pyruvate + L-Aspartate4-semialdehyde => H2O + H+ + (2S,4S)-4-Hydroxy-2,3,4,5-tetrahydrodipicolinate in the cytosol. L-Aspartate-4-semialdehyde hydro-lyase (adding pyruvate and cyclizing) (EC 4.3.3.7, 4.2.1.52), encoded by k141_29281_5071_5922.
- H+ + NADH + (2S,4S)-4-Hydroxy-2,3,4,5-tetrahydrodipicolinate => H2O + NAD + tetrahydrodipicolinate in the cytosol. 2,3,4,5-Tetrahydrodipicolinate:NAD+ oxidoreductase (EC 1.17.1.8, 1.3.1.26), encoded by k141_112088_33817_34878.
- H+ + NADPH + (2S,4S)-4-Hydroxy-2,3,4,5-tetrahydrodipicolinate => H2O + NADP + tetrahydrodipicolinate in the cytosol. 2,3,4,5-Tetrahydrodipicolinate:NADP+ oxidoreductase (EC 1.17.1.8, 1.3.1.26), encoded by k141_112088_33817_34878.
- LL-2,6-Diaminopimelate <=> meso-2,6-Diaminopimelate in the cytosol. LL-2,6-Diaminoheptanedioate 2-epimerase (EC 5.1.1.7), encoded by k141_40164_383_1234.
- H+ + meso-2,6-Diaminopimelate => CO2 + L-Lysine in the cytosol. meso-2,6-diaminoheptanedioate carboxy-lyase (L-lysine-forming) (EC 4.1.1.20), no gene assigned.
- LL-2,6-Diaminopimelate + 2-Oxoglutarate => H2O + H+ + L-Glutamate + tetrahydrodipicolinate in the cytosol. LL-2,6-diaminoheptanedioate:2-oxoglutarate aminotransferase (EC 2.6.1.83), encoded by k141_40164_1336_2553.